Pathway: Metabolic pathways - Neisseria meningitidis 510612 (serogroup A) (part 1 of 5)
KEGG pathway nmx01100
Organism: Neisseria meningitidis 510612 (serogroup A) (Prokaryotes > Bacteria > Betaproteobacteria > Neisseria)
The steps and any description are KEGG's general ones. This genome's genes are matched to them by orthology.
Only part of this genome's gene assignments is listed here.
Class: Pathway map

## Fatty acid biosynthesis, elongation (module M00083, complete in this genome)
(1) Acetyl-[acyl-carrier protein] + Malonyl-[acyl-carrier protein] <=> Acetoacetyl-[acp]. Acetyl-[acyl-carrier protein] + Malonyl-[acyl-carrier protein] <=> Acetoacetyl-[acp] + CO2 + Acyl-carrier protein (R04355, EC 2.3.1.179). Catalysed by 3-oxoacyl-[acyl-carrier-protein] synthase II: fabF-1 (NMA510612_0043), fabF2 (NMA510612_2205).
(2) Acetoacetyl-[acp] <=> (3R)-3-Hydroxybutanoyl-[acyl-carrier protein]. (3R)-3-Hydroxybutanoyl-[acyl-carrier protein] + NADP+ <=> Acetoacetyl-[acp] + NADPH + H+ (R04533, EC 1.1.1.100). Catalysed by 3-oxoacyl-[acyl-carrier protein] reductase: fabG (NMA510612_0587).
(3) (3R)-3-Hydroxybutanoyl-[acyl-carrier protein] <=> But-2-enoyl-[acyl-carrier protein]. (3R)-3-Hydroxybutanoyl-[acyl-carrier protein] <=> But-2-enoyl-[acyl-carrier protein] + H2O (R04428, EC 4.2.1.59). Catalysed by 3-hydroxyacyl-[acyl-carrier-protein] dehydratase: fabZ (NMA510612_0111).
(4) But-2-enoyl-[acyl-carrier protein] <=> Butyryl-[acp]. Butyryl-[acp] + NAD+ <=> But-2-enoyl-[acyl-carrier protein] + NADH + H+ (R04429, EC 1.3.1.9). Catalysed by enoyl-[acyl-carrier protein] reductase I: fabI (NMA510612_2439). Alternatively: Butyryl-[acp] + NADP+ <=> But-2-enoyl-[acyl-carrier protein] + NADPH + H+ (R04430, EC 1.3.1.10). Catalysed by enoyl-[acyl-carrier protein] reductase I: fabI.
(5) Butyryl-[acp] + Malonyl-[acyl-carrier protein] <=> 3-Oxohexanoyl-[acp]. Butyryl-[acp] + Malonyl-[acyl-carrier protein] <=> 3-Oxohexanoyl-[acp] + CO2 + Acyl-carrier protein (R04952, EC 2.3.1.179). Catalysed by 3-oxoacyl-[acyl-carrier-protein] synthase II: fabF-1, fabF2.
(6) 3-Oxohexanoyl-[acp] <=> (3R)-3-Hydroxyhexanoyl-[acyl-carrier protein]. (3R)-3-Hydroxyhexanoyl-[acyl-carrier protein] + NADP+ <=> 3-Oxohexanoyl-[acp] + NADPH + H+ (R04953, EC 1.1.1.100). Catalysed by 3-oxoacyl-[acyl-carrier protein] reductase: fabG.
(7) (3R)-3-Hydroxyhexanoyl-[acyl-carrier protein] <=> trans-Hex-2-enoyl-[acp]. (3R)-3-Hydroxyhexanoyl-[acyl-carrier protein] <=> trans-Hex-2-enoyl-[acp] + H2O (R04954, EC 4.2.1.59). Catalysed by 3-hydroxyacyl-[acyl-carrier-protein] dehydratase: fabZ.
(8) trans-Hex-2-enoyl-[acp] <=> Hexanoyl-[acp]. Hexanoyl-[acp] + NAD+ <=> trans-Hex-2-enoyl-[acp] + NADH + H+ (R04955, EC 1.3.1.9). Catalysed by enoyl-[acyl-carrier protein] reductase I: fabI. Alternatively: Hexanoyl-[acp] + NADP+ <=> trans-Hex-2-enoyl-[acp] + NADPH + H+ (R04956, EC 1.3.1.10). Catalysed by enoyl-[acyl-carrier protein] reductase I: fabI.
(9) Hexanoyl-[acp] + Malonyl-[acyl-carrier protein] <=> 3-Oxooctanoyl-[acp]. Hexanoyl-[acp] + Malonyl-[acyl-carrier protein] <=> 3-Oxooctanoyl-[acp] + CO2 + Acyl-carrier protein (R04957, EC 2.3.1.179). Catalysed by 3-oxoacyl-[acyl-carrier-protein] synthase II: fabF-1, fabF2.
(10) 3-Oxooctanoyl-[acp] <=> (3R)-3-Hydroxyoctanoyl-[acyl-carrier protein]. (3R)-3-Hydroxyoctanoyl-[acyl-carrier protein] + NADP+ <=> 3-Oxooctanoyl-[acp] + NADPH + H+ (R04536, EC 1.1.1.100). Catalysed by 3-oxoacyl-[acyl-carrier protein] reductase: fabG.
(11) (3R)-3-Hydroxyoctanoyl-[acyl-carrier protein] <=> trans-Oct-2-enoyl-[acp]. (3R)-3-Hydroxyoctanoyl-[acyl-carrier protein] <=> trans-Oct-2-enoyl-[acp] + H2O (R04537, EC 4.2.1.59). Catalysed by 3-hydroxyacyl-[acyl-carrier-protein] dehydratase: fabZ.
(12) trans-Oct-2-enoyl-[acp] <=> Octanoyl-[acp]. Octanoyl-[acp] + NAD+ <=> trans-Oct-2-enoyl-[acp] + NADH + H+ (R04958, EC 1.3.1.9). Catalysed by enoyl-[acyl-carrier protein] reductase I: fabI. Alternatively: Octanoyl-[acp] + NADP+ <=> trans-Oct-2-enoyl-[acp] + NADPH + H+ (R04959, EC 1.3.1.10). Catalysed by enoyl-[acyl-carrier protein] reductase I: fabI.
(13) Octanoyl-[acp] + Malonyl-[acyl-carrier protein] <=> 3-Oxodecanoyl-[acp]. Octanoyl-[acp] + Malonyl-[acyl-carrier protein] <=> 3-Oxodecanoyl-[acp] + CO2 + Acyl-carrier protein (R04960, EC 2.3.1.179). Catalysed by 3-oxoacyl-[acyl-carrier-protein] synthase II: fabF-1, fabF2.
(14) 3-Oxodecanoyl-[acp] <=> (3R)-3-Hydroxydecanoyl-[acyl-carrier protein]. (3R)-3-Hydroxydecanoyl-[acyl-carrier protein] + NADP+ <=> 3-Oxodecanoyl-[acp] + NADPH (R04534, EC 1.1.1.100). Catalysed by 3-oxoacyl-[acyl-carrier protein] reductase: fabG.
(15) (3R)-3-Hydroxydecanoyl-[acyl-carrier protein] <=> trans-Dec-2-enoyl-[acp]. (3R)-3-Hydroxydecanoyl-[acyl-carrier protein] <=> trans-Dec-2-enoyl-[acp] + H2O (R04535, EC 4.2.1.59). Catalysed by 3-hydroxyacyl-[acyl-carrier-protein] dehydratase: fabZ.
(16) trans-Dec-2-enoyl-[acp] <=> Decanoyl-[acp]. Decanoyl-[acp] + NAD+ <=> trans-Dec-2-enoyl-[acp] + NADH + H+ (R04961, EC 1.3.1.9). Catalysed by enoyl-[acyl-carrier protein] reductase I: fabI. Alternatively: Decanoyl-[acp] + NADP+ <=> trans-Dec-2-enoyl-[acp] + NADPH + H+ (R04962, EC 1.3.1.10). Catalysed by enoyl-[acyl-carrier protein] reductase I: fabI.
(17) Decanoyl-[acp] + Malonyl-[acyl-carrier protein] <=> 3-Oxododecanoyl-[acp]. Decanoyl-[acp] + Malonyl-[acyl-carrier protein] <=> 3-Oxododecanoyl-[acp] + CO2 + Acyl-carrier protein (R04963, EC 2.3.1.179). Catalysed by 3-oxoacyl-[acyl-carrier-protein] synthase II: fabF-1, fabF2.
(18) 3-Oxododecanoyl-[acp] <=> (3R)-3-Hydroxydodecanoyl-[acyl-carrier protein]. (3R)-3-Hydroxydodecanoyl-[acyl-carrier protein] + NADP+ <=> 3-Oxododecanoyl-[acp] + NADPH + H+ (R04964, EC 1.1.1.100). Catalysed by 3-oxoacyl-[acyl-carrier protein] reductase: fabG.
(19) (3R)-3-Hydroxydodecanoyl-[acyl-carrier protein] <=> trans-Dodec-2-enoyl-[acp]. (3R)-3-Hydroxydodecanoyl-[acyl-carrier protein] <=> trans-Dodec-2-enoyl-[acp] + H2O (R04965, EC 4.2.1.59). Catalysed by 3-hydroxyacyl-[acyl-carrier-protein] dehydratase: fabZ.
(20) trans-Dodec-2-enoyl-[acp] <=> Dodecanoyl-[acyl-carrier protein]. Dodecanoyl-[acyl-carrier protein] + NAD+ <=> trans-Dodec-2-enoyl-[acp] + NADH + H+ (R04724, EC 1.3.1.9). Catalysed by enoyl-[acyl-carrier protein] reductase I: fabI. Alternatively: Dodecanoyl-[acyl-carrier protein] + NADP+ <=> trans-Dodec-2-enoyl-[acp] + NADPH + H+ (R04725, EC 1.3.1.10). Catalysed by enoyl-[acyl-carrier protein] reductase I: fabI.
(21) Dodecanoyl-[acyl-carrier protein] + Malonyl-[acyl-carrier protein] <=> 3-Oxotetradecanoyl-[acp]. Dodecanoyl-[acyl-carrier protein] + Malonyl-[acyl-carrier protein] <=> 3-Oxotetradecanoyl-[acp] + CO2 + Acyl-carrier protein (R04726, EC 2.3.1.179). Catalysed by 3-oxoacyl-[acyl-carrier-protein] synthase II: fabF-1, fabF2.
(22) 3-Oxotetradecanoyl-[acp] <=> (3R)-3-Hydroxytetradecanoyl-[acyl-carrier protein]. (3R)-3-Hydroxytetradecanoyl-[acyl-carrier protein] + NADP+ <=> 3-Oxotetradecanoyl-[acp] + NADPH + H+ (R04566, EC 1.1.1.100). Catalysed by 3-oxoacyl-[acyl-carrier protein] reductase: fabG.
(23) (3R)-3-Hydroxytetradecanoyl-[acyl-carrier protein] <=> trans-Tetradec-2-enoyl-[acp]. (3R)-3-Hydroxytetradecanoyl-[acyl-carrier protein] <=> trans-Tetradec-2-enoyl-[acp] + H2O (R04568, EC 4.2.1.59). Catalysed by 3-hydroxyacyl-[acyl-carrier-protein] dehydratase: fabZ.
(24) trans-Tetradec-2-enoyl-[acp] <=> Tetradecanoyl-[acp]. Tetradecanoyl-[acp] + NAD+ <=> trans-Tetradec-2-enoyl-[acp] + NADH + H+ (R04966, EC 1.3.1.9). Catalysed by enoyl-[acyl-carrier protein] reductase I: fabI. Alternatively: Tetradecanoyl-[acp] + NADP+ <=> trans-Tetradec-2-enoyl-[acp] + NADPH + H+ (R04967, EC 1.3.1.10). Catalysed by enoyl-[acyl-carrier protein] reductase I: fabI.
(25) Tetradecanoyl-[acp] + Malonyl-[acyl-carrier protein] <=> 3-Oxohexadecanoyl-[acp]. Tetradecanoyl-[acp] + Malonyl-[acyl-carrier protein] <=> 3-Oxohexadecanoyl-[acp] + CO2 + Acyl-carrier protein (R04968, EC 2.3.1.179). Catalysed by 3-oxoacyl-[acyl-carrier-protein] synthase II: fabF-1, fabF2.
(26) 3-Oxohexadecanoyl-[acp] <=> (3R)-3-Hydroxypalmitoyl-[acyl-carrier protein]. (3R)-3-Hydroxypalmitoyl-[acyl-carrier protein] + NADP+ <=> 3-Oxohexadecanoyl-[acp] + NADPH + H+ (R04543, EC 1.1.1.100). Catalysed by 3-oxoacyl-[acyl-carrier protein] reductase: fabG.
(27) (3R)-3-Hydroxypalmitoyl-[acyl-carrier protein] <=> trans-Hexadec-2-enoyl-[acp]. (3R)-3-Hydroxypalmitoyl-[acyl-carrier protein] <=> trans-Hexadec-2-enoyl-[acp] + H2O (R04544, EC 4.2.1.59). Catalysed by 3-hydroxyacyl-[acyl-carrier-protein] dehydratase: fabZ.
(28) trans-Hexadec-2-enoyl-[acp] <=> Hexadecanoyl-[acp]. Hexadecanoyl-[acp] + NAD+ <=> trans-Hexadec-2-enoyl-[acp] + NADH + H+ (R04969, EC 1.3.1.9). Catalysed by enoyl-[acyl-carrier protein] reductase I: fabI. Alternatively: Hexadecanoyl-[acp] + NADP+ <=> trans-Hexadec-2-enoyl-[acp] + NADPH + H+ (R04970, EC 1.3.1.10). Catalysed by enoyl-[acyl-carrier protein] reductase I: fabI.

## Tetrahydrofolate biosynthesis, GTP => THF (module M00126, complete in this genome)
(1) GTP <=> Formamidopyrimidine nucleoside triphosphate. GTP + H2O <=> Formamidopyrimidine nucleoside triphosphate (R00428, EC 3.5.4.16). Catalysed by GTP cyclohydrolase IB: NMA510612_1135.
(2) Formamidopyrimidine nucleoside triphosphate <=> 2,5-Diaminopyrimidine nucleoside triphosphate. Formamidopyrimidine nucleoside triphosphate + H2O <=> 2,5-Diaminopyrimidine nucleoside triphosphate + Formate (R05046, EC 3.5.4.16). Catalysed by GTP cyclohydrolase IB: NMA510612_1135.
(3) 2,5-Diaminopyrimidine nucleoside triphosphate <=> 2,5-Diamino-6-(5'-triphosphoryl-3',4'-trihydroxy-2'-oxopentyl)-amino-4-oxopyrimidine (R05048, EC 3.5.4.16). Catalysed by GTP cyclohydrolase IB: NMA510612_1135.
(4) 2,5-Diamino-6-(5'-triphosphoryl-3',4'-trihydroxy-2'-oxopentyl)-amino-4-oxopyrimidine <=> 7,8-Dihydroneopterin 3'-triphosphate. 7,8-Dihydroneopterin 3'-triphosphate + H2O <=> 2,5-Diamino-6-(5'-triphosphoryl-3',4'-trihydroxy-2'-oxopentyl)-amino-4-oxopyrimidine (R04639, EC 3.5.4.16). Catalysed by GTP cyclohydrolase IB: NMA510612_1135.
(5) 7,8-Dihydroneopterin 3'-triphosphate <=> Dihydroneopterin phosphate. 7,8-Dihydroneopterin 3'-triphosphate + H2O <=> Dihydroneopterin phosphate + Diphosphate (R04638, EC 3.6.1.67). Catalysed by dihydroneopterin triphosphate diphosphatase: ntpA (NMA510612_0953).
(6) Dihydroneopterin phosphate <=> 7,8-Dihydroneopterin. Reaction R04621.
(7) 7,8-Dihydroneopterin <=> 6-(Hydroxymethyl)-7,8-dihydropterin. 7,8-Dihydroneopterin <=> Glycolaldehyde + 6-(Hydroxymethyl)-7,8-dihydropterin (R03504, EC 4.1.2.25). Catalysed by 7,8-dihydroneopterin aldolase/epimerase/oxygenase: folB (NMA510612_1402).
(8) 6-(Hydroxymethyl)-7,8-dihydropterin <=> 6-Hydroxymethyl-7,8-dihydropterin diphosphate. ATP + 6-(Hydroxymethyl)-7,8-dihydropterin <=> AMP + 6-Hydroxymethyl-7,8-dihydropterin diphosphate (R03503, EC 2.7.6.3). Catalysed by 2-amino-4-hydroxy-6-hydroxymethyldihydropteridine diphosphokinase: folK (NMA510612_1071).
(9) From the product of step 7: 6-(Hydroxymethyl)-7,8-dihydropterin <=> Dihydropteroate. 6-(Hydroxymethyl)-7,8-dihydropterin + 4-Aminobenzoate <=> Dihydropteroate + H2O (R03066, EC 2.5.1.15). Catalysed by dihydropteroate synthase: dhpS (NMA510612_2196).
(10) From the product of step 8: 6-Hydroxymethyl-7,8-dihydropterin diphosphate <=> Dihydropteroate. 6-Hydroxymethyl-7,8-dihydropterin diphosphate + 4-Aminobenzoate <=> Diphosphate + Dihydropteroate (R03067, EC 2.5.1.15). Catalysed by dihydropteroate synthase: dhpS.
(11) Dihydropteroate <=> Dihydrofolate. ATP + Dihydropteroate + L-Glutamate <=> ADP + Orthophosphate + Dihydrofolate (R02237, EC 6.3.2.12, 6.3.2.17). Catalysed by dihydrofolate synthase / folylpolyglutamate synthase: folC (NMA510612_1004).
(12) Dihydrofolate <=> Tetrahydrofolate. Tetrahydrofolate + NAD+ <=> Dihydrofolate + NADH + H+ (R00936, EC 1.5.1.3). Catalysed by dihydrofolate reductase: folA (NMA510612_2476). Alternatively: Tetrahydrofolate + NADP+ <=> Dihydrofolate + NADPH + H+ (R00939, EC 1.5.1.3). Catalysed by dihydrofolate reductase: folA.

## Pentose phosphate pathway (Pentose phosphate cycle) (module M00004, complete in this genome)
(1) beta-D-Glucose 6-phosphate <=> D-Glucono-1,5-lactone 6-phosphate. beta-D-Glucose 6-phosphate + NADP+ <=> D-Glucono-1,5-lactone 6-phosphate + NADPH + H+ (R02736, EC 1.1.1.363, 1.1.1.49). Catalysed by glucose-6-phosphate 1-dehydrogenase: zwf (NMA510612_1786). Alternatively: beta-D-Glucose 6-phosphate + NAD+ <=> D-Glucono-1,5-lactone 6-phosphate + NADH + H+ (R10907, EC 1.1.1.363). Catalysed by glucose-6-phosphate 1-dehydrogenase: zwf.
(2) D-Glucono-1,5-lactone 6-phosphate <=> 6-Phospho-D-gluconate. D-Glucono-1,5-lactone 6-phosphate + H2O <=> 6-Phospho-D-gluconate (R02035, EC 3.1.1.31). Catalysed by 6-phosphogluconolactonase: pgl (NMA510612_1783).
(3) 6-Phospho-D-gluconate <=> D-Ribulose 5-phosphate. 6-Phospho-D-gluconate + NADP+ <=> D-Ribulose 5-phosphate + CO2 + NADPH + H+ (R01528, EC 1.1.1.44). Catalysed by 6-phosphogluconate dehydrogenase: gnd (NMA510612_0288). Alternatively: 6-Phospho-D-gluconate + NAD+ <=> D-Ribulose 5-phosphate + CO2 + NADH + H+ (R10221, EC 1.1.1.343). Catalysed by 6-phosphogluconate dehydrogenase: gnd.
(4) D-Ribulose 5-phosphate <=> D-Xylulose 5-phosphate (R01529, EC 5.1.3.1). Catalysed by ribulose-phosphate 3-epimerase: rpe (NMA510612_1568).
(5) From the product of step 3: D-Ribulose 5-phosphate <=> D-Ribose 5-phosphate. D-Ribose 5-phosphate <=> D-Ribulose 5-phosphate (R01056, EC 5.3.1.6). Catalysed by ribose 5-phosphate isomerase A: rpiA (NMA510612_1924).
(6) D-Ribose 5-phosphate + D-Xylulose 5-phosphate <=> Sedoheptulose 7-phosphate + D-Glyceraldehyde 3-phosphate. Sedoheptulose 7-phosphate + D-Glyceraldehyde 3-phosphate <=> D-Ribose 5-phosphate + D-Xylulose 5-phosphate (R01641, EC 2.2.1.1). Catalysed by transketolase: tkt (NMA510612_1862).
(7) Sedoheptulose 7-phosphate + D-Glyceraldehyde 3-phosphate <=> D-Erythrose 4-phosphate + D-Fructose 6-phosphate (R08575, EC 2.2.1.2). Catalysed by transaldolase: tal (NMA510612_2422).
(8) D-Erythrose 4-phosphate + D-Xylulose 5-phosphate <=> D-Fructose 6-phosphate + D-Glyceraldehyde 3-phosphate. D-Fructose 6-phosphate + D-Glyceraldehyde 3-phosphate <=> D-Erythrose 4-phosphate + D-Xylulose 5-phosphate (R01067, EC 2.2.1.1). Catalysed by transketolase: tkt.
(9) D-Fructose 6-phosphate <=> alpha-D-Glucose 6-phosphate. alpha-D-Glucose 6-phosphate <=> D-Fructose 6-phosphate (R13199, EC 5.3.1.9). Catalysed by glucose-6-phosphate isomerase: pgi1 (NMA510612_1780), pgi2 (NMA510612_2442).
(10) alpha-D-Glucose 6-phosphate <=> beta-D-Glucose 6-phosphate (R02739, EC 5.3.1.9). Catalysed by glucose-6-phosphate isomerase: pgi1, pgi2.

## Citrate cycle (TCA cycle, Krebs cycle) (module M00009, complete in this genome)
(1) Acetyl-CoA + Oxaloacetate <=> Citrate. Citrate + CoA <=> Acetyl-CoA + H2O + Oxaloacetate (R00351, EC 2.3.3.1, 2.3.3.5). Catalysed by citrate synthase: gltA (NMA510612_1283); 2-methylcitrate synthase: prpC (NMA510612_2316).
(2) Citrate <=> Isocitrate. Citrate <=> cis-Aconitate + H2O (R01325, EC 4.2.1.3). Catalysed by aconitate hydratase 2 / 2-methylisocitrate dehydratase: acnB (NMA510612_1984). Then: Isocitrate <=> cis-Aconitate + H2O (R01900, EC 4.2.1.3). Catalysed by aconitate hydratase 2 / 2-methylisocitrate dehydratase: acnB. Alternatively: Citrate <=> Isocitrate (R01324, EC 4.2.1.3). Catalysed by aconitate hydratase 2 / 2-methylisocitrate dehydratase: acnB.
(3) Isocitrate <=> 2-Oxoglutarate. Isocitrate + NADP+ <=> Oxalosuccinate + NADPH + H+ (R01899, EC 1.1.1.42). Catalysed by isocitrate dehydrogenase: icd (NMA510612_1241). Then: Oxalosuccinate <=> 2-Oxoglutarate + CO2 (R00268, EC 1.1.1.42). Catalysed by isocitrate dehydrogenase: icd. Alternatively: Isocitrate + NADP+ <=> 2-Oxoglutarate + CO2 + NADPH + H+ (R00267, EC 1.1.1.42). Catalysed by isocitrate dehydrogenase: icd.
(4) 2-Oxoglutarate + Enzyme N6-(lipoyl)lysine => [Dihydrolipoyllysine-residue succinyltransferase] S-succinyldihydrolipoyllysine. 2-Oxoglutarate + Thiamin diphosphate <=> 3-Carboxy-1-hydroxypropyl-ThPP + CO2 (R00621, EC 1.2.4.2). Catalysed by 2-oxoglutarate dehydrogenase E1 component: sucA (NMA510612_1284). Then: 3-Carboxy-1-hydroxypropyl-ThPP + Enzyme N6-(lipoyl)lysine <=> [Dihydrolipoyllysine-residue succinyltransferase] S-succinyldihydrolipoyllysine + Thiamin diphosphate (R03316, EC 1.2.4.2). Catalysed by 2-oxoglutarate dehydrogenase E1 component: sucA. Alternatively: 2-Oxoglutarate + Enzyme N6-(lipoyl)lysine <=> [Dihydrolipoyllysine-residue succinyltransferase] S-succinyldihydrolipoyllysine + CO2 (R01700, EC 1.2.4.2). Catalysed by 2-oxoglutarate dehydrogenase E1 component: sucA.
(5) [Dihydrolipoyllysine-residue succinyltransferase] S-succinyldihydrolipoyllysine => Succinyl-CoA + Enzyme N6-(dihydrolipoyl)lysine. Succinyl-CoA + Enzyme N6-(dihydrolipoyl)lysine <=> CoA + [Dihydrolipoyllysine-residue succinyltransferase] S-succinyldihydrolipoyllysine (R02570, EC 2.3.1.61). Catalysed by 2-oxoglutarate dehydrogenase E2 component (dihydrolipoamide succinyltransferase): sucB (NMA510612_1285).
(6) Enzyme N6-(dihydrolipoyl)lysine <=> Enzyme N6-(lipoyl)lysine. Enzyme N6-(dihydrolipoyl)lysine + NAD+ <=> Enzyme N6-(lipoyl)lysine + NADH + H+ (R07618, EC 1.8.1.4). Catalysed by dihydrolipoyl dehydrogenase: lpdA2 (NMA510612_1276), lpdA1 (NMA510612_1287), lpdA (NMA510612_1723).
(7) Succinyl-CoA <=> Succinate. ATP + Succinate + CoA <=> ADP + Orthophosphate + Succinyl-CoA (R00405, EC 6.2.1.5). Catalysed by succinyl-CoA synthetase alpha subunit: sucD (NMA510612_1290); succinyl-CoA synthetase beta subunit: sucC (NMA510612_1289).
(8) Succinate <=> Fumarate. Quinone + Succinate <=> Hydroquinone + Fumarate (R02164, EC 1.3.5.1). Catalysed by succinate dehydrogenase flavoprotein subunit: sdhA (NMA510612_1280); succinate dehydrogenase iron-sulfur subunit: sdhB (NMA510612_1281); succinate dehydrogenase cytochrome b subunit: sdhC (NMA510612_1278); succinate dehydrogenase membrane anchor subunit: sdhD (NMA510612_1279).
(9) Fumarate <=> (S)-Malate. (S)-Malate <=> Fumarate + H2O (R01082, EC 4.2.1.2). Catalysed by fumarate hydratase, class I: fumA (NMA510612_2037); fumarate hydratase, class II: fumC (NMA510612_1864).
(10) (S)-Malate <=> Oxaloacetate. (S)-Malate + Quinone <=> Oxaloacetate + Hydroquinone (R00361, EC 1.1.5.4). Catalysed by malate dehydrogenase (quinone): mqo (NMA510612_0351).

## Valine/isoleucine biosynthesis, pyruvate => valine / 2-oxobutanoate => isoleucine (module M00019, complete in this genome)
(1) Pyruvate <=> (S)-2-Acetolactate. (S)-2-Acetolactate + CO2 <=> 2 Pyruvate (R00226, EC 2.2.1.6). Catalysed by acetolactate synthase I/II/III large subunit: ilvI (NMA510612_1989); acetolactate synthase I/III small subunit: ilvH (NMA510612_1988).
(2) (S)-2-Acetolactate <=> 3-Hydroxy-3-methyl-2-oxobutanoic acid (R05071, EC 1.1.1.86). Catalysed by ketol-acid reductoisomerase: ilvC (NMA510612_1986).
(3) 3-Hydroxy-3-methyl-2-oxobutanoic acid => (R)-2,3-Dihydroxy-3-methylbutanoate. (R)-2,3-Dihydroxy-3-methylbutanoate + NADP+ <=> 3-Hydroxy-3-methyl-2-oxobutanoic acid + NADPH + H+ (R04440, EC 1.1.1.86). Catalysed by ketol-acid reductoisomerase: ilvC.
* Alternative to steps 2-3: (S)-2-Acetolactate => (R)-2,3-Dihydroxy-3-methylbutanoate. (R)-2,3-Dihydroxy-3-methylbutanoate + NADP+ <=> (S)-2-Acetolactate + NADPH + H+ (R04439, EC 1.1.1.86). Catalysed by ketol-acid reductoisomerase: ilvC.
(4) (R)-2,3-Dihydroxy-3-methylbutanoate <=> 3-Methyl-2-oxobutanoic acid. (R)-2,3-Dihydroxy-3-methylbutanoate <=> 3-Methyl-2-oxobutanoic acid + H2O (R04441, EC 4.2.1.9). Catalysed by dihydroxy-acid dehydratase: ilvD (NMA510612_1510).
(5) 3-Methyl-2-oxobutanoic acid <=> L-Valine. L-Valine + 2-Oxoglutarate <=> 3-Methyl-2-oxobutanoic acid + L-Glutamate (R01214, EC 2.6.1.42). Catalysed by branched-chain amino acid aminotransferase: ilvE (NMA510612_2438).
(6) New starting compound: 2-Oxobutanoate <=> (S)-2-Aceto-2-hydroxybutanoate. Pyruvate + 2-Oxobutanoate <=> (S)-2-Aceto-2-hydroxybutanoate + CO2 (R08648, EC 2.2.1.6). Catalysed by acetolactate synthase I/II/III large subunit: ilvI; acetolactate synthase I/III small subunit: ilvH.
(7) (S)-2-Aceto-2-hydroxybutanoate <=> (R)-3-Hydroxy-3-methyl-2-oxopentanoate (R05069, EC 1.1.1.86). Catalysed by ketol-acid reductoisomerase: ilvC.
(8) (R)-3-Hydroxy-3-methyl-2-oxopentanoate => (R)-2,3-Dihydroxy-3-methylpentanoate. (R)-2,3-Dihydroxy-3-methylpentanoate + NADP+ <=> (R)-3-Hydroxy-3-methyl-2-oxopentanoate + NADPH + H+ (R05068, EC 1.1.1.86). Catalysed by ketol-acid reductoisomerase: ilvC.
(9) (R)-2,3-Dihydroxy-3-methylpentanoate <=> (S)-3-Methyl-2-oxopentanoic acid. (R)-2,3-Dihydroxy-3-methylpentanoate <=> (S)-3-Methyl-2-oxopentanoic acid + H2O (R05070, EC 4.2.1.9). Catalysed by dihydroxy-acid dehydratase: ilvD.
(10) (S)-3-Methyl-2-oxopentanoic acid <=> L-Isoleucine. L-Isoleucine + 2-Oxoglutarate <=> (S)-3-Methyl-2-oxopentanoic acid + L-Glutamate (R02199, EC 2.6.1.42). Catalysed by branched-chain amino acid aminotransferase: ilvE.

## De novo purine biosynthesis, PRPP + glutamine => IMP (module M00048, complete in this genome)
(1) 5-Phospho-alpha-D-ribose 1-diphosphate + L-Glutamine <=> 5-Phosphoribosylamine. 5-Phosphoribosylamine + Diphosphate + L-Glutamate <=> L-Glutamine + 5-Phospho-alpha-D-ribose 1-diphosphate + H2O (R01072, EC 2.4.2.14). Catalysed by amidophosphoribosyltransferase: purF (NMA510612_1000).
(2) 5-Phosphoribosylamine <=> 5'-Phosphoribosylglycinamide. ATP + 5-Phosphoribosylamine + Glycine <=> ADP + Orthophosphate + 5'-Phosphoribosylglycinamide (R04144, EC 6.3.4.13). Catalysed by phosphoribosylamine---glycine ligase: purD (NMA510612_0258).
(3) 5'-Phosphoribosylglycinamide <=> 5'-Phosphoribosyl-N-formylglycinamide. 10-Formyltetrahydrofolate + 5'-Phosphoribosylglycinamide <=> Tetrahydrofolate + 5'-Phosphoribosyl-N-formylglycinamide (R04325, EC 2.1.2.2). Catalysed by phosphoribosylglycinamide formyltransferase 1: purN (NMA510612_1978).
(4) 5'-Phosphoribosyl-N-formylglycinamide <=> 2-(Formamido)-N1-(5'-phosphoribosyl)acetamidine. ATP + 5'-Phosphoribosyl-N-formylglycinamide + L-Glutamine + H2O <=> ADP + Orthophosphate + 2-(Formamido)-N1-(5'-phosphoribosyl)acetamidine + L-Glutamate (R04463, EC 6.3.5.3). Catalysed by phosphoribosylformylglycinamidine synthase: purL (NMA510612_0481).
(5) 2-(Formamido)-N1-(5'-phosphoribosyl)acetamidine <=> Aminoimidazole ribotide. ATP + 2-(Formamido)-N1-(5'-phosphoribosyl)acetamidine <=> ADP + Orthophosphate + Aminoimidazole ribotide (R04208, EC 6.3.3.1). Catalysed by phosphoribosylformylglycinamidine cyclo-ligase: purM (NMA510612_1576).
(6) Aminoimidazole ribotide <=> 5-Carboxyamino-1-(5-phospho-D-ribosyl)imidazole. ATP + Aminoimidazole ribotide + HCO3- <=> ADP + Orthophosphate + 5-Carboxyamino-1-(5-phospho-D-ribosyl)imidazole (R07404, EC 6.3.4.18). Catalysed by 5-(carboxyamino)imidazole ribonucleotide synthase: purK (NMA510612_1382).
(7) 5-Carboxyamino-1-(5-phospho-D-ribosyl)imidazole <=> 1-(5-Phospho-D-ribosyl)-5-amino-4-imidazolecarboxylate (R07405, EC 5.4.99.18). Catalysed by 5-(carboxyamino)imidazole ribonucleotide mutase: purE (NMA510612_1836).
(8) 1-(5-Phospho-D-ribosyl)-5-amino-4-imidazolecarboxylate <=> 1-(5'-Phosphoribosyl)-5-amino-4-(N-succinocarboxamide)-imidazole. ATP + 1-(5-Phospho-D-ribosyl)-5-amino-4-imidazolecarboxylate + L-Aspartate <=> ADP + Orthophosphate + 1-(5'-Phosphoribosyl)-5-amino-4-(N-succinocarboxamide)-imidazole (R04591, EC 6.3.2.6). Catalysed by phosphoribosylaminoimidazole-succinocarboxamide synthase: purC (NMA510612_1084).
(9) 1-(5'-Phosphoribosyl)-5-amino-4-(N-succinocarboxamide)-imidazole <=> 1-(5'-Phosphoribosyl)-5-amino-4-imidazolecarboxamide. 1-(5'-Phosphoribosyl)-5-amino-4-(N-succinocarboxamide)-imidazole <=> Fumarate + 1-(5'-Phosphoribosyl)-5-amino-4-imidazolecarboxamide (R04559, EC 4.3.2.2). Catalysed by adenylosuccinate lyase: purB (NMA510612_2505).
(10) 1-(5'-Phosphoribosyl)-5-amino-4-imidazolecarboxamide <=> 1-(5'-Phosphoribosyl)-5-formamido-4-imidazolecarboxamide. 10-Formyltetrahydrofolate + 1-(5'-Phosphoribosyl)-5-amino-4-imidazolecarboxamide <=> Tetrahydrofolate + 1-(5'-Phosphoribosyl)-5-formamido-4-imidazolecarboxamide (R04560, EC 2.1.2.3). Catalysed by phosphoribosylaminoimidazolecarboxamide formyltransferase / IMP cyclohydrolase: purH (NMA510612_1319).
(11) 1-(5'-Phosphoribosyl)-5-formamido-4-imidazolecarboxamide <=> IMP. IMP + H2O <=> 1-(5'-Phosphoribosyl)-5-formamido-4-imidazolecarboxamide (R01127, EC 3.5.4.10). Catalysed by phosphoribosylaminoimidazolecarboxamide formyltransferase / IMP cyclohydrolase: purH.

## Lysine biosynthesis, succinyl-DAP pathway, aspartate => lysine (module M00016, complete in this genome)
(1) L-Aspartate <=> 4-Phospho-L-aspartate. ATP + L-Aspartate <=> ADP + 4-Phospho-L-aspartate (R00480, EC 2.7.2.4). Catalysed by aspartate kinase: lysC (NMA510612_1907).
(2) 4-Phospho-L-aspartate <=> L-Aspartate 4-semialdehyde. L-Aspartate 4-semialdehyde + Orthophosphate + NADP+ <=> 4-Phospho-L-aspartate + NADPH + H+ (R02291, EC 1.2.1.11). Catalysed by aspartate-semialdehyde dehydrogenase: asd (NMA510612_0370).
(3) L-Aspartate 4-semialdehyde <=> (2S,4S)-4-Hydroxy-2,3,4,5-tetrahydrodipicolinate. L-Aspartate 4-semialdehyde + Pyruvate <=> (2S,4S)-4-Hydroxy-2,3,4,5-tetrahydrodipicolinate + H2O (R10147, EC 4.3.3.7). Catalysed by 4-hydroxy-tetrahydrodipicolinate synthase: dapA (NMA510612_1252).
(4) (2S,4S)-4-Hydroxy-2,3,4,5-tetrahydrodipicolinate <=> 2,3,4,5-Tetrahydrodipicolinate. 2,3,4,5-Tetrahydrodipicolinate + NAD+ + H2O <=> (2S,4S)-4-Hydroxy-2,3,4,5-tetrahydrodipicolinate + NADH + H+ (R04198, EC 1.17.1.8). Catalysed by 4-hydroxy-tetrahydrodipicolinate reductase: dapB (NMA510612_0083). Alternatively: 2,3,4,5-Tetrahydrodipicolinate + NADP+ + H2O <=> (2S,4S)-4-Hydroxy-2,3,4,5-tetrahydrodipicolinate + NADPH + H+ (R04199, EC 1.17.1.8). Catalysed by 4-hydroxy-tetrahydrodipicolinate reductase: dapB.
(5) 2,3,4,5-Tetrahydrodipicolinate <=> N-Succinyl-2-L-amino-6-oxoheptanedioate. Succinyl-CoA + 2,3,4,5-Tetrahydrodipicolinate + H2O <=> CoA + N-Succinyl-2-L-amino-6-oxoheptanedioate (R04365, EC 2.3.1.117). Catalysed by 2,3,4,5-tetrahydropyridine-2,6-dicarboxylate N-succinyltransferase: dapD (NMA510612_2440).
(6) N-Succinyl-2-L-amino-6-oxoheptanedioate <=> N-Succinyl-LL-2,6-diaminoheptanedioate. N-Succinyl-LL-2,6-diaminoheptanedioate + 2-Oxoglutarate <=> N-Succinyl-2-L-amino-6-oxoheptanedioate + L-Glutamate (R04475, EC 2.6.1.17). Catalysed by acetylornithine/N-succinyldiaminopimelate aminotransferase: argD (NMA510612_1758).
(7) N-Succinyl-LL-2,6-diaminoheptanedioate <=> LL-2,6-Diaminoheptanedioate. N-Succinyl-LL-2,6-diaminoheptanedioate + H2O <=> Succinate + LL-2,6-Diaminoheptanedioate (R02734, EC 3.5.1.18). Catalysed by succinyl-diaminopimelate desuccinylase: dapE (NMA510612_1949).
(8) LL-2,6-Diaminoheptanedioate <=> meso-2,6-Diaminoheptanedioate (R02735, EC 5.1.1.7). Catalysed by diaminopimelate epimerase: dapF (NMA510612_1088).
(9) meso-2,6-Diaminoheptanedioate <=> L-Lysine. meso-2,6-Diaminoheptanedioate <=> L-Lysine + CO2 (R00451, EC 4.1.1.20). Catalysed by diaminopimelate decarboxylase: lysA (NMA510612_0510).

## Histidine biosynthesis, PRPP => histidine (module M00026, complete in this genome)
(1) 5-Phospho-alpha-D-ribose 1-diphosphate <=> 1-(5-Phospho-D-ribosyl)-ATP. 1-(5-Phospho-D-ribosyl)-ATP + Diphosphate <=> ATP + 5-Phospho-alpha-D-ribose 1-diphosphate (R01071, EC 2.4.2.17). Catalysed by ATP phosphoribosyltransferase: hisG (NMA510612_1992); ATP phosphoribosyltransferase regulatory subunit: hisZ (NMA510612_1145).
(2) 1-(5-Phospho-D-ribosyl)-ATP <=> Phosphoribosyl-AMP. 1-(5-Phospho-D-ribosyl)-ATP + H2O <=> Phosphoribosyl-AMP + Diphosphate (R04035, EC 3.6.1.31). Catalysed by phosphoribosyl-ATP pyrophosphohydrolase: hisE (NMA510612_0906).
(3) Phosphoribosyl-AMP <=> 5-(5-Phospho-D-ribosylaminoformimino)-1-(5-phosphoribosyl)-imidazole-4-carboxamide. Phosphoribosyl-AMP + H2O <=> 5-(5-Phospho-D-ribosylaminoformimino)-1-(5-phosphoribosyl)-imidazole-4-carboxamide (R04037, EC 3.5.4.19). Catalysed by phosphoribosyl-AMP cyclohydrolase: hisI (NMA510612_0937).
(4) 5-(5-Phospho-D-ribosylaminoformimino)-1-(5-phosphoribosyl)-imidazole-4-carboxamide <=> N-(5'-Phospho-D-1'-ribulosylformimino)-5-amino-1-(5''-phospho-D-ribosyl)-4-imidazolecarboxamide (R04640, EC 5.3.1.16). Catalysed by phosphoribosylformimino-5-aminoimidazole carboxamide ribotide isomerase: hisA (NMA510612_0939).
(5) N-(5'-Phospho-D-1'-ribulosylformimino)-5-amino-1-(5''-phospho-D-ribosyl)-4-imidazolecarboxamide <=> D-erythro-1-(Imidazol-4-yl)glycerol 3-phosphate. N-(5'-Phospho-D-1'-ribulosylformimino)-5-amino-1-(5''-phospho-D-ribosyl)-4-imidazolecarboxamide + L-Glutamine <=> D-erythro-1-(Imidazol-4-yl)glycerol 3-phosphate + 1-(5'-Phosphoribosyl)-5-amino-4-imidazolecarboxamide + L-Glutamate (R04558, EC 4.3.2.10). Catalysed by imidazole glycerol-phosphate synthase subunit HisF: hisF (NMA510612_0938); imidazole glycerol-phosphate synthase subunit HisH: hisH (NMA510612_0940).
(6) D-erythro-1-(Imidazol-4-yl)glycerol 3-phosphate <=> 3-(Imidazol-4-yl)-2-oxopropyl phosphate. D-erythro-1-(Imidazol-4-yl)glycerol 3-phosphate <=> 3-(Imidazol-4-yl)-2-oxopropyl phosphate + H2O (R03457, EC 4.2.1.19). Catalysed by imidazoleglycerol-phosphate dehydratase: hisB (NMA510612_1996).
(7) 3-(Imidazol-4-yl)-2-oxopropyl phosphate <=> L-Histidinol phosphate. L-Histidinol phosphate + 2-Oxoglutarate <=> 3-(Imidazol-4-yl)-2-oxopropyl phosphate + L-Glutamate (R03243, EC 2.6.1.9). Catalysed by histidinol-phosphate aminotransferase: hisC (NMA510612_1995).
(8) L-Histidinol phosphate <=> L-Histidinol. Reaction R03013.
(9) L-Histidinol <=> L-Histidinal. L-Histidinol + NAD+ <=> L-Histidinal + NADH + H+ (R03012, EC 1.1.1.23). Catalysed by histidinol dehydrogenase: hisD (NMA510612_1994).
(10) L-Histidinal <=> L-Histidine. L-Histidinal + H2O + NAD+ <=> L-Histidine + NADH + H+ (R01163, EC 1.1.1.23). Catalysed by histidinol dehydrogenase: hisD.

## Heme biosynthesis, plants and bacteria, glutamate => heme (module M00121, complete in this genome)
(1) L-Glutamate <=> L-Glutamyl-tRNA(Glu). tRNA(Glu) + L-Glutamate + ATP <=> L-Glutamyl-tRNA(Glu) + Diphosphate + AMP (R05578, EC 6.1.1.17). Catalysed by glutamyl-tRNA synthetase: gltX (NMA510612_0273).
(2) L-Glutamyl-tRNA(Glu) <=> (S)-4-Amino-5-oxopentanoate. L-Glutamyl-tRNA(Glu) + NADPH + H+ <=> (S)-4-Amino-5-oxopentanoate + tRNA(Glu) + NADP+ (R04109, EC 1.2.1.70). Catalysed by glutamyl-tRNA reductase: hemA (NMA510612_0858).
(3) (S)-4-Amino-5-oxopentanoate <=> 5-Aminolevulinate. 5-Aminolevulinate <=> (S)-4-Amino-5-oxopentanoate (R02272, EC 5.4.3.8). Catalysed by glutamate-1-semialdehyde 2,1-aminomutase: hemL (NMA510612_0653).
(4) 5-Aminolevulinate <=> Porphobilinogen. 2 5-Aminolevulinate <=> Porphobilinogen + 2 H2O (R00036, EC 4.2.1.24). Catalysed by porphobilinogen synthase: hemB (NMA510612_1133).
(5) Porphobilinogen <=> Hydroxymethylbilane. 4 Porphobilinogen + H2O <=> Hydroxymethylbilane + 4 Ammonia (R00084, EC 2.5.1.61). Catalysed by hydroxymethylbilane synthase: hemC (NMA510612_0807).
(6) Hydroxymethylbilane <=> Uroporphyrinogen III. Hydroxymethylbilane <=> Uroporphyrinogen III + H2O (R03165, EC 4.2.1.75). Catalysed by uroporphyrinogen-III synthase: hemD (NMA510612_1108).
(7) Uroporphyrinogen III <=> Coproporphyrinogen III. Uroporphyrinogen III <=> Coproporphyrinogen III + 4 CO2 (R03197, EC 4.1.1.37). Catalysed by uroporphyrinogen decarboxylase: hemE (NMA510612_1111).
(8) Coproporphyrinogen III <=> Protoporphyrinogen IX. Coproporphyrinogen III + 2 S-Adenosyl-L-methionine <=> Protoporphyrinogen IX + 2 CO2 + 2 L-Methionine + 2 5'-Deoxyadenosine (R06895, EC 1.3.98.3). Catalysed by oxygen-independent coproporphyrinogen III oxidase: hemN (NMA510612_2377).
